Path2Models BMID000000141587: Carbon fixation in photosynthetic organisms
Organism: Corynebacterium diphtheriae (strain BH8)
19 reactions and 28 genes.
The model assigns no subsystems; reactions are grouped by the KEGG pathway of their KEGG reaction, so a group may be only a fragment of its pathway. Arrows are two-way because the pipeline did not curate directions.

reaction | equation | compartment | EC | gene rule | PMID
D-fructose-1,6-bisphosphate D-glyceraldehyde-3-phosphate-lyase (glycerone-phosphate-forming) | D-fructofuranose 1,6-bisphosphate(4-) ⇌ D-glyceraldehyde 3-phosphate + glycerone phosphate | intracellular | 4.1.2.13 | CDBH8_2054 or MetaCyc_GHAI_2108_MONOMER | -
D-glyceraldehyde-3-phosphate:NAD+ oxidoreductase (phosphorylating) | H(+) + NADH(2-) + 3-phosphonato-D-glyceroyl phosphate(4-) ⇌ D-glyceraldehyde 3-phosphate + NAD(+) + phosphate | intracellular | 1.2.1.12, 1.2.1.13, 1.2.1.59 | CDBH8_0846 or CDBH8_1287 | -
D-glyceraldehyde-3-phosphate aldose-ketose-isomerase | glycerone phosphate ⇌ D-glyceraldehyde 3-phosphate | intracellular | 5.3.1.1 | CDBH8_1285 or MetaCyc_GHAI_1318_MONOMER | -
Sedoheptulose-7-phosphate:D-glyceraldehyde-3-phosphate glycolaldehyde transferase | sedoheptulose 7-phosphate(2-) + D-glyceraldehyde 3-phosphate ⇌ D-xylulose 5-phosphate(2-) + D-ribose 5-phosphate | intracellular | 2.2.1.1 | CDBH8_1279 or MetaCyc_GHAI_1312_MONOMER | -
D-ribose-5-phosphate aldose-ketose-isomerase | D-ribulose 5-phosphate(2-) ⇌ D-ribose 5-phosphate | intracellular | 5.3.1.20, 5.3.1.6 | CDBH8_1768 or MetaCyc_GHAI_1810_MONOMER | -
D-Ribulose-5-phosphate 3-epimerase | D-xylulose 5-phosphate(2-) ⇌ D-ribulose 5-phosphate(2-) | intracellular | 5.1.3.1 | CDBH8_1297 or MetaCyc_GHAI_1330_MONOMER | -
D-Fructose 6-phosphate:D-glyceraldehyde-3-phosphate glycolaldehyde transferase | D-xylulose 5-phosphate(2-) + D-erythrose 4-phosphate(2-) ⇌ D-glyceraldehyde 3-phosphate + beta-D-fructofuranose 6-phosphate(2-) | intracellular | 2.2.1.1 | CDBH8_1279 or MetaCyc_GHAI_1312_MONOMER | -
D-glyceraldehyde-3-phosphate:NADP+ oxidoreductase (phosphorylating) | H(+) + 3-phosphonato-D-glyceroyl phosphate(4-) + NADPH ⇌ NADP(+) + D-glyceraldehyde 3-phosphate + phosphate | intracellular | 1.2.1.13, 1.2.1.59 | CDBH8_0846 or CDBH8_1287 or MetaCyc_GHAI_868_MONOMER or MetaCyc_GHAI_1320_MONOMER | -
(S)-malate:NADP+ oxidoreductase | H(+) + oxaloacetate + NADPH ⇌ NADP(+) + (S)-malate | intracellular | 1.1.1.299, 1.1.1.82 | CDBH8_1759 or MetaCyc_GHAI_1799_MONOMER | -
(S)-malate:NAD+ oxidoreductase | H(+) + NADH(2-) + oxaloacetate ⇌ NAD(+) + (S)-malate | intracellular | 1.1.1.299, 1.1.1.37, 1.1.1.38 | CDBH8_1759 | -
(S)-malate:NAD+ oxidoreductase (decarboxylating) | NAD(+) + (S)-malate ⇌ NADH(2-) + CO(2) + pyruvate | intracellular | 1.1.1.38, 1.1.1.39, 1.1.1.40, 4.1.1.3 | MetaCyc_GHAI_1799_MONOMER | -
phosphate:oxaloacetate carboxy-lyase (adding phosphate;phosphoenolpyruvate-forming) | H(+) + oxaloacetate + phosphate ⇌ CO(2) + H2O + phosphoenolpyruvate | intracellular | 4.1.1.31 | CDBH8_1105 or CDBH8_2151 | -
ATP:oxaloacetate carboxy-lyase (transphosphorylating;phosphoenolpyruvate-forming) | CO(2) + ADP + phosphoenolpyruvate ⇌ ATP + oxaloacetate | intracellular | 4.1.1.49 | CDBH8_1105 or CDBH8_2151 or MetaCyc_GHAI_1132_MONOMER or MetaCyc_GHAI_2209_MONOMER | -
L-Aspartate:2-oxoglutarate aminotransferase | oxaloacetate + L-glutamate ⇌ 2-oxoglutarate + L-aspartate(1-) | intracellular | 2.6.1.1 | CDBH8_2117 or MetaCyc_GHAI_220_MONOMER | -
L-Alanine:2-oxoglutarate aminotransferase | pyruvate + L-glutamate ⇌ 2-oxoglutarate + L-alanine zwitterion | intracellular | 2.6.1.2 | CDBH8_2117 or MetaCyc_GHAI_2174_MONOMER | -
(S)-Malate:NADP+ oxidoreductase(oxaloacetate-decarboxylating) | CO(2) + pyruvate + NADPH ⇌ NADP(+) + (S)-malate | intracellular | 1.1.1.38, 1.1.1.39, 1.1.1.40, 4.1.1.3 | MetaCyc_GHAI_1799_MONOMER | -
D-Fructose-1,6-bisphosphate 1-phosphohydrolase | H2O + D-fructofuranose 1,6-bisphosphate(4-) ⇌ beta-D-fructofuranose 6-phosphate(2-) + phosphate | intracellular | 3.1.3.11 | CDBH8_0889 or CDBH8_1067 or MetaCyc_GHAI_913_MONOMER | -
Sedoheptulose 1,7-bisphosphate D-glyceraldehyde-3-phosphate-lyase | D-erythrose 4-phosphate(2-) + glycerone phosphate ⇌ sedoheptulose 1,7-bisphosphate(4-) | intracellular | 4.1.2.-, 4.1.2.13 | CDBH8_2054 | -
ATP:3-phospho-D-glycerate 1-phosphotransferase | 3-phosphonato-D-glyceroyl phosphate(4-) + ADP ⇌ 3-phospho-D-glycerate + ATP | intracellular | 2.7.2.3 | CDBH8_1286 or MetaCyc_GHAI_1319_MONOMER | -